One subsystem of ecModel_batch (SysBioChalmers/EnzymeConstrained_humanModels), a genome-scale metabolic model of Homo sapiens: 1383 reactions and 60 genes (part 6 of 7).

994. (No14)
   2.0276e-07 prot_O15217 [extracellular] + pmet_HMR_2108 [endoplasmic reticulum] -> 2-hydroxy-17beta-estradiol-4-S-glutathione [endoplasmic reticulum]
   Genes: GSTA4

995. (No15)
   2.0276e-07 prot_Q16772 [extracellular] + pmet_HMR_2108 [endoplasmic reticulum] -> 2-hydroxy-17beta-estradiol-4-S-glutathione [endoplasmic reticulum]
   Genes: GSTA3

996. (No16)
   2.0276e-07 prot_Q7RTV2 [extracellular] + pmet_HMR_2108 [endoplasmic reticulum] -> 2-hydroxy-17beta-estradiol-4-S-glutathione [endoplasmic reticulum]
   Genes: GSTA5

997. (No17)
   2.0276e-07 prot_Q9Y2Q3 [extracellular] + pmet_HMR_2108 [endoplasmic reticulum] -> 2-hydroxy-17beta-estradiol-4-S-glutathione [endoplasmic reticulum]
   Genes: GSTK1

998. (No18)
   2.0276e-07 prot_P28161 [extracellular] + pmet_HMR_2108 [endoplasmic reticulum] -> 2-hydroxy-17beta-estradiol-4-S-glutathione [endoplasmic reticulum]
   Genes: GSTM2

999. (No19)
   2.0276e-07 prot_P08263 [extracellular] + pmet_HMR_2108 [endoplasmic reticulum] -> 2-hydroxy-17beta-estradiol-4-S-glutathione [endoplasmic reticulum]
   Genes: GSTA1

1000. (No20)
   2.0276e-07 prot_P09210 [extracellular] + pmet_HMR_2108 [endoplasmic reticulum] -> 2-hydroxy-17beta-estradiol-4-S-glutathione [endoplasmic reticulum]
   Genes: GSTA2

1001. (reversible) (No2)
   2.8935e-08 prot_Q9H4Y5 [extracellular] + pmet_HMR_2097_REV [endoplasmic reticulum] -> 17beta-estradiol-3,4-quinone [endoplasmic reticulum] + GSH [endoplasmic reticulum]
   Genes: GSTO2

1002. (reversible) (No3)
   2.8935e-08 prot_P09211 [extracellular] + pmet_HMR_2097_REV [endoplasmic reticulum] -> 17beta-estradiol-3,4-quinone [endoplasmic reticulum] + GSH [endoplasmic reticulum]
   Genes: GSTP1

1003. (reversible) (No4)
   2.8935e-08 prot_Q99735 [extracellular] + pmet_HMR_2097_REV [endoplasmic reticulum] -> 17beta-estradiol-3,4-quinone [endoplasmic reticulum] + GSH [endoplasmic reticulum]
   Genes: MGST2

1004. (reversible) (No5)
   2.8935e-08 prot_O43708 [extracellular] + pmet_HMR_2097_REV [endoplasmic reticulum] -> 17beta-estradiol-3,4-quinone [endoplasmic reticulum] + GSH [endoplasmic reticulum]
   Genes: GSTZ1

1005. (reversible) (No6)
   2.8935e-08 prot_P0CG30 [extracellular] + pmet_HMR_2097_REV [endoplasmic reticulum] -> 17beta-estradiol-3,4-quinone [endoplasmic reticulum] + GSH [endoplasmic reticulum]
   Genes: GSTT2B

1006. (reversible) (No7)
   2.8935e-08 prot_P09488 [extracellular] + pmet_HMR_2097_REV [endoplasmic reticulum] -> 17beta-estradiol-3,4-quinone [endoplasmic reticulum] + GSH [endoplasmic reticulum]
   Genes: GSTM1

1007. (reversible) (No8)
   2.8935e-08 prot_P46439 [extracellular] + pmet_HMR_2097_REV [endoplasmic reticulum] -> 17beta-estradiol-3,4-quinone [endoplasmic reticulum] + GSH [endoplasmic reticulum]
   Genes: GSTM5

1008. (reversible) (No9)
   2.8935e-08 prot_P21266 [extracellular] + pmet_HMR_2097_REV [endoplasmic reticulum] -> 17beta-estradiol-3,4-quinone [endoplasmic reticulum] + GSH [endoplasmic reticulum]
   Genes: GSTM3

1009. (reversible) (No10)
   2.8935e-08 prot_O14880 [extracellular] + pmet_HMR_2097_REV [endoplasmic reticulum] -> 17beta-estradiol-3,4-quinone [endoplasmic reticulum] + GSH [endoplasmic reticulum]
   Genes: MGST3

1010. (reversible) (No11)
   2.8935e-08 prot_P78417 [extracellular] + pmet_HMR_2097_REV [endoplasmic reticulum] -> 17beta-estradiol-3,4-quinone [endoplasmic reticulum] + GSH [endoplasmic reticulum]
   Genes: GSTO1

1011. (reversible) (No12)
   2.8935e-08 prot_O60760 [extracellular] + pmet_HMR_2097_REV [endoplasmic reticulum] -> 17beta-estradiol-3,4-quinone [endoplasmic reticulum] + GSH [endoplasmic reticulum]
   Genes: HPGDS

1012. (reversible) (No13)
   2.8935e-08 prot_Q03013 [extracellular] + pmet_HMR_2097_REV [endoplasmic reticulum] -> 17beta-estradiol-3,4-quinone [endoplasmic reticulum] + GSH [endoplasmic reticulum]
   Genes: GSTM4

1013. (reversible) (No14)
   2.8935e-08 prot_O15217 [extracellular] + pmet_HMR_2097_REV [endoplasmic reticulum] -> 17beta-estradiol-3,4-quinone [endoplasmic reticulum] + GSH [endoplasmic reticulum]
   Genes: GSTA4

1014. (reversible) (No15)
   2.8935e-08 prot_Q16772 [extracellular] + pmet_HMR_2097_REV [endoplasmic reticulum] -> 17beta-estradiol-3,4-quinone [endoplasmic reticulum] + GSH [endoplasmic reticulum]
   Genes: GSTA3

1015. (reversible) (No16)
   2.8935e-08 prot_Q7RTV2 [extracellular] + pmet_HMR_2097_REV [endoplasmic reticulum] -> 17beta-estradiol-3,4-quinone [endoplasmic reticulum] + GSH [endoplasmic reticulum]
   Genes: GSTA5

1016. (reversible) (No17)
   2.8935e-08 prot_Q9Y2Q3 [extracellular] + pmet_HMR_2097_REV [endoplasmic reticulum] -> 17beta-estradiol-3,4-quinone [endoplasmic reticulum] + GSH [endoplasmic reticulum]
   Genes: GSTK1

1017. (reversible) (No18)
   2.8935e-08 prot_P28161 [extracellular] + pmet_HMR_2097_REV [endoplasmic reticulum] -> 17beta-estradiol-3,4-quinone [endoplasmic reticulum] + GSH [endoplasmic reticulum]
   Genes: GSTM2

1018. (reversible) (No19)
   2.8935e-08 prot_P08263 [extracellular] + pmet_HMR_2097_REV [endoplasmic reticulum] -> 17beta-estradiol-3,4-quinone [endoplasmic reticulum] + GSH [endoplasmic reticulum]
   Genes: GSTA1

1019. (reversible) (No20)
   2.8935e-08 prot_P09210 [extracellular] + pmet_HMR_2097_REV [endoplasmic reticulum] -> 17beta-estradiol-3,4-quinone [endoplasmic reticulum] + GSH [endoplasmic reticulum]
   Genes: GSTA2

1020. (No2)
   2.0276e-07 prot_Q9H4Y5 [extracellular] + pmet_HMR_2097 [endoplasmic reticulum] -> 4-hydroxy-17beta-estradiol-2-S-glutathione [endoplasmic reticulum]
   Genes: GSTO2

1021. (No3)
   2.0276e-07 prot_P09211 [extracellular] + pmet_HMR_2097 [endoplasmic reticulum] -> 4-hydroxy-17beta-estradiol-2-S-glutathione [endoplasmic reticulum]
   Genes: GSTP1

1022. (No4)
   2.0276e-07 prot_Q99735 [extracellular] + pmet_HMR_2097 [endoplasmic reticulum] -> 4-hydroxy-17beta-estradiol-2-S-glutathione [endoplasmic reticulum]
   Genes: MGST2

1023. (No5)
   2.0276e-07 prot_O43708 [extracellular] + pmet_HMR_2097 [endoplasmic reticulum] -> 4-hydroxy-17beta-estradiol-2-S-glutathione [endoplasmic reticulum]
   Genes: GSTZ1

1024. (No6)
   2.0276e-07 prot_P0CG30 [extracellular] + pmet_HMR_2097 [endoplasmic reticulum] -> 4-hydroxy-17beta-estradiol-2-S-glutathione [endoplasmic reticulum]
   Genes: GSTT2B

1025. (No7)
   2.0276e-07 prot_P09488 [extracellular] + pmet_HMR_2097 [endoplasmic reticulum] -> 4-hydroxy-17beta-estradiol-2-S-glutathione [endoplasmic reticulum]
   Genes: GSTM1

1026. (No8)
   2.0276e-07 prot_P46439 [extracellular] + pmet_HMR_2097 [endoplasmic reticulum] -> 4-hydroxy-17beta-estradiol-2-S-glutathione [endoplasmic reticulum]
   Genes: GSTM5

1027. (No9)
   2.0276e-07 prot_P21266 [extracellular] + pmet_HMR_2097 [endoplasmic reticulum] -> 4-hydroxy-17beta-estradiol-2-S-glutathione [endoplasmic reticulum]
   Genes: GSTM3

1028. (No10)
   2.0276e-07 prot_O14880 [extracellular] + pmet_HMR_2097 [endoplasmic reticulum] -> 4-hydroxy-17beta-estradiol-2-S-glutathione [endoplasmic reticulum]
   Genes: MGST3

1029. (No11)
   2.0276e-07 prot_P78417 [extracellular] + pmet_HMR_2097 [endoplasmic reticulum] -> 4-hydroxy-17beta-estradiol-2-S-glutathione [endoplasmic reticulum]
   Genes: GSTO1

1030. (No12)
   2.0276e-07 prot_O60760 [extracellular] + pmet_HMR_2097 [endoplasmic reticulum] -> 4-hydroxy-17beta-estradiol-2-S-glutathione [endoplasmic reticulum]
   Genes: HPGDS

1031. (No13)
   2.0276e-07 prot_Q03013 [extracellular] + pmet_HMR_2097 [endoplasmic reticulum] -> 4-hydroxy-17beta-estradiol-2-S-glutathione [endoplasmic reticulum]
   Genes: GSTM4

1032. (No14)
   2.0276e-07 prot_O15217 [extracellular] + pmet_HMR_2097 [endoplasmic reticulum] -> 4-hydroxy-17beta-estradiol-2-S-glutathione [endoplasmic reticulum]
   Genes: GSTA4

1033. (No15)
   2.0276e-07 prot_Q16772 [extracellular] + pmet_HMR_2097 [endoplasmic reticulum] -> 4-hydroxy-17beta-estradiol-2-S-glutathione [endoplasmic reticulum]
   Genes: GSTA3

1034. (No16)
   2.0276e-07 prot_Q7RTV2 [extracellular] + pmet_HMR_2097 [endoplasmic reticulum] -> 4-hydroxy-17beta-estradiol-2-S-glutathione [endoplasmic reticulum]
   Genes: GSTA5

1035. (No17)
   2.0276e-07 prot_Q9Y2Q3 [extracellular] + pmet_HMR_2097 [endoplasmic reticulum] -> 4-hydroxy-17beta-estradiol-2-S-glutathione [endoplasmic reticulum]
   Genes: GSTK1

1036. (No18)
   2.0276e-07 prot_P28161 [extracellular] + pmet_HMR_2097 [endoplasmic reticulum] -> 4-hydroxy-17beta-estradiol-2-S-glutathione [endoplasmic reticulum]
   Genes: GSTM2

1037. (No19)
   2.0276e-07 prot_P08263 [extracellular] + pmet_HMR_2097 [endoplasmic reticulum] -> 4-hydroxy-17beta-estradiol-2-S-glutathione [endoplasmic reticulum]
   Genes: GSTA1

1038. (No20)
   2.0276e-07 prot_P09210 [extracellular] + pmet_HMR_2097 [endoplasmic reticulum] -> 4-hydroxy-17beta-estradiol-2-S-glutathione [endoplasmic reticulum]
   Genes: GSTA2

1039. (No2)
   2.8935e-08 prot_Q9H4Y5 [extracellular] + pmet_HMR_2074 [endoplasmic reticulum] -> estrone-2,3-quinone [endoplasmic reticulum] + GSH [endoplasmic reticulum]
   Genes: GSTO2

1040. (No3)
   2.8935e-08 prot_P09211 [extracellular] + pmet_HMR_2074 [endoplasmic reticulum] -> estrone-2,3-quinone [endoplasmic reticulum] + GSH [endoplasmic reticulum]
   Genes: GSTP1

1041. (No4)
   2.8935e-08 prot_Q99735 [extracellular] + pmet_HMR_2074 [endoplasmic reticulum] -> estrone-2,3-quinone [endoplasmic reticulum] + GSH [endoplasmic reticulum]
   Genes: MGST2

1042. (No5)
   2.8935e-08 prot_O43708 [extracellular] + pmet_HMR_2074 [endoplasmic reticulum] -> estrone-2,3-quinone [endoplasmic reticulum] + GSH [endoplasmic reticulum]
   Genes: GSTZ1

1043. (No6)
   2.8935e-08 prot_P0CG30 [extracellular] + pmet_HMR_2074 [endoplasmic reticulum] -> estrone-2,3-quinone [endoplasmic reticulum] + GSH [endoplasmic reticulum]
   Genes: GSTT2B

1044. (No7)
   2.8935e-08 prot_P09488 [extracellular] + pmet_HMR_2074 [endoplasmic reticulum] -> estrone-2,3-quinone [endoplasmic reticulum] + GSH [endoplasmic reticulum]
   Genes: GSTM1

1045. (No8)
   2.8935e-08 prot_P46439 [extracellular] + pmet_HMR_2074 [endoplasmic reticulum] -> estrone-2,3-quinone [endoplasmic reticulum] + GSH [endoplasmic reticulum]
   Genes: GSTM5

1046. (No9)
   2.8935e-08 prot_P21266 [extracellular] + pmet_HMR_2074 [endoplasmic reticulum] -> estrone-2,3-quinone [endoplasmic reticulum] + GSH [endoplasmic reticulum]
   Genes: GSTM3

1047. (No10)
   2.8935e-08 prot_O14880 [extracellular] + pmet_HMR_2074 [endoplasmic reticulum] -> estrone-2,3-quinone [endoplasmic reticulum] + GSH [endoplasmic reticulum]
   Genes: MGST3

1048. (No11)
   2.8935e-08 prot_P78417 [extracellular] + pmet_HMR_2074 [endoplasmic reticulum] -> estrone-2,3-quinone [endoplasmic reticulum] + GSH [endoplasmic reticulum]
   Genes: GSTO1

1049. (No12)
   2.8935e-08 prot_O60760 [extracellular] + pmet_HMR_2074 [endoplasmic reticulum] -> estrone-2,3-quinone [endoplasmic reticulum] + GSH [endoplasmic reticulum]
   Genes: HPGDS

1050. (No13)
   2.8935e-08 prot_Q03013 [extracellular] + pmet_HMR_2074 [endoplasmic reticulum] -> estrone-2,3-quinone [endoplasmic reticulum] + GSH [endoplasmic reticulum]
   Genes: GSTM4

1051. (No14)
   2.8935e-08 prot_O15217 [extracellular] + pmet_HMR_2074 [endoplasmic reticulum] -> estrone-2,3-quinone [endoplasmic reticulum] + GSH [endoplasmic reticulum]
   Genes: GSTA4

1052. (No15)
   2.8935e-08 prot_Q16772 [extracellular] + pmet_HMR_2074 [endoplasmic reticulum] -> estrone-2,3-quinone [endoplasmic reticulum] + GSH [endoplasmic reticulum]
   Genes: GSTA3

1053. (No16)
   2.8935e-08 prot_Q7RTV2 [extracellular] + pmet_HMR_2074 [endoplasmic reticulum] -> estrone-2,3-quinone [endoplasmic reticulum] + GSH [endoplasmic reticulum]
   Genes: GSTA5

1054. (No17)
   2.8935e-08 prot_Q9Y2Q3 [extracellular] + pmet_HMR_2074 [endoplasmic reticulum] -> estrone-2,3-quinone [endoplasmic reticulum] + GSH [endoplasmic reticulum]
   Genes: GSTK1

1055. (No18)
   2.8935e-08 prot_P28161 [extracellular] + pmet_HMR_2074 [endoplasmic reticulum] -> estrone-2,3-quinone [endoplasmic reticulum] + GSH [endoplasmic reticulum]
   Genes: GSTM2

1056. (No19)
   2.8935e-08 prot_P08263 [extracellular] + pmet_HMR_2074 [endoplasmic reticulum] -> estrone-2,3-quinone [endoplasmic reticulum] + GSH [endoplasmic reticulum]
   Genes: GSTA1

1057. (No20)
   2.8935e-08 prot_P09210 [extracellular] + pmet_HMR_2074 [endoplasmic reticulum] -> estrone-2,3-quinone [endoplasmic reticulum] + GSH [endoplasmic reticulum]
   Genes: GSTA2

1058. (reversible) (No2)
   2.0276e-07 prot_Q9H4Y5 [extracellular] + pmet_HMR_2074_REV [endoplasmic reticulum] -> 2-hydroxyestrone-4-S-glutathione [endoplasmic reticulum]
   Genes: GSTO2

1059. (reversible) (No3)
   2.0276e-07 prot_P09211 [extracellular] + pmet_HMR_2074_REV [endoplasmic reticulum] -> 2-hydroxyestrone-4-S-glutathione [endoplasmic reticulum]
   Genes: GSTP1

1060. (reversible) (No4)
   2.0276e-07 prot_Q99735 [extracellular] + pmet_HMR_2074_REV [endoplasmic reticulum] -> 2-hydroxyestrone-4-S-glutathione [endoplasmic reticulum]
   Genes: MGST2

1061. (reversible) (No5)
   2.0276e-07 prot_O43708 [extracellular] + pmet_HMR_2074_REV [endoplasmic reticulum] -> 2-hydroxyestrone-4-S-glutathione [endoplasmic reticulum]
   Genes: GSTZ1

1062. (reversible) (No6)
   2.0276e-07 prot_P0CG30 [extracellular] + pmet_HMR_2074_REV [endoplasmic reticulum] -> 2-hydroxyestrone-4-S-glutathione [endoplasmic reticulum]
   Genes: GSTT2B

1063. (reversible) (No7)
   2.0276e-07 prot_P09488 [extracellular] + pmet_HMR_2074_REV [endoplasmic reticulum] -> 2-hydroxyestrone-4-S-glutathione [endoplasmic reticulum]
   Genes: GSTM1

1064. (reversible) (No8)
   2.0276e-07 prot_P46439 [extracellular] + pmet_HMR_2074_REV [endoplasmic reticulum] -> 2-hydroxyestrone-4-S-glutathione [endoplasmic reticulum]
   Genes: GSTM5

1065. (reversible) (No9)
   2.0276e-07 prot_P21266 [extracellular] + pmet_HMR_2074_REV [endoplasmic reticulum] -> 2-hydroxyestrone-4-S-glutathione [endoplasmic reticulum]
   Genes: GSTM3

1066. (reversible) (No10)
   2.0276e-07 prot_O14880 [extracellular] + pmet_HMR_2074_REV [endoplasmic reticulum] -> 2-hydroxyestrone-4-S-glutathione [endoplasmic reticulum]
   Genes: MGST3

1067. (reversible) (No11)
   2.0276e-07 prot_P78417 [extracellular] + pmet_HMR_2074_REV [endoplasmic reticulum] -> 2-hydroxyestrone-4-S-glutathione [endoplasmic reticulum]
   Genes: GSTO1

1068. (reversible) (No12)
   2.0276e-07 prot_O60760 [extracellular] + pmet_HMR_2074_REV [endoplasmic reticulum] -> 2-hydroxyestrone-4-S-glutathione [endoplasmic reticulum]
   Genes: HPGDS

1069. (reversible) (No13)
   2.0276e-07 prot_Q03013 [extracellular] + pmet_HMR_2074_REV [endoplasmic reticulum] -> 2-hydroxyestrone-4-S-glutathione [endoplasmic reticulum]
   Genes: GSTM4

1070. (reversible) (No14)
   2.0276e-07 prot_O15217 [extracellular] + pmet_HMR_2074_REV [endoplasmic reticulum] -> 2-hydroxyestrone-4-S-glutathione [endoplasmic reticulum]
   Genes: GSTA4

1071. (reversible) (No15)
   2.0276e-07 prot_Q16772 [extracellular] + pmet_HMR_2074_REV [endoplasmic reticulum] -> 2-hydroxyestrone-4-S-glutathione [endoplasmic reticulum]
   Genes: GSTA3

1072. (reversible) (No16)
   2.0276e-07 prot_Q7RTV2 [extracellular] + pmet_HMR_2074_REV [endoplasmic reticulum] -> 2-hydroxyestrone-4-S-glutathione [endoplasmic reticulum]
   Genes: GSTA5

1073. (reversible) (No17)
   2.0276e-07 prot_Q9Y2Q3 [extracellular] + pmet_HMR_2074_REV [endoplasmic reticulum] -> 2-hydroxyestrone-4-S-glutathione [endoplasmic reticulum]
   Genes: GSTK1

1074. (reversible) (No18)
   2.0276e-07 prot_P28161 [extracellular] + pmet_HMR_2074_REV [endoplasmic reticulum] -> 2-hydroxyestrone-4-S-glutathione [endoplasmic reticulum]
   Genes: GSTM2

1075. (reversible) (No19)
   2.0276e-07 prot_P08263 [extracellular] + pmet_HMR_2074_REV [endoplasmic reticulum] -> 2-hydroxyestrone-4-S-glutathione [endoplasmic reticulum]
   Genes: GSTA1

1076. (reversible) (No20)
   2.0276e-07 prot_P09210 [extracellular] + pmet_HMR_2074_REV [endoplasmic reticulum] -> 2-hydroxyestrone-4-S-glutathione [endoplasmic reticulum]
   Genes: GSTA2

1077. (No2)
   2.8935e-08 prot_Q9H4Y5 [extracellular] + pmet_HMR_2070 [endoplasmic reticulum] -> estrone-2,3-quinone [endoplasmic reticulum] + GSH [endoplasmic reticulum]
   Genes: GSTO2

1078. (No3)
   2.8935e-08 prot_P09211 [extracellular] + pmet_HMR_2070 [endoplasmic reticulum] -> estrone-2,3-quinone [endoplasmic reticulum] + GSH [endoplasmic reticulum]
   Genes: GSTP1

1079. (No4)
   2.8935e-08 prot_Q99735 [extracellular] + pmet_HMR_2070 [endoplasmic reticulum] -> estrone-2,3-quinone [endoplasmic reticulum] + GSH [endoplasmic reticulum]
   Genes: MGST2

1080. (No5)
   2.8935e-08 prot_O43708 [extracellular] + pmet_HMR_2070 [endoplasmic reticulum] -> estrone-2,3-quinone [endoplasmic reticulum] + GSH [endoplasmic reticulum]
   Genes: GSTZ1

1081. (No6)
   2.8935e-08 prot_P0CG30 [extracellular] + pmet_HMR_2070 [endoplasmic reticulum] -> estrone-2,3-quinone [endoplasmic reticulum] + GSH [endoplasmic reticulum]
   Genes: GSTT2B

1082. (No7)
   2.8935e-08 prot_P09488 [extracellular] + pmet_HMR_2070 [endoplasmic reticulum] -> estrone-2,3-quinone [endoplasmic reticulum] + GSH [endoplasmic reticulum]
   Genes: GSTM1

1083. (No8)
   2.8935e-08 prot_P46439 [extracellular] + pmet_HMR_2070 [endoplasmic reticulum] -> estrone-2,3-quinone [endoplasmic reticulum] + GSH [endoplasmic reticulum]
   Genes: GSTM5

1084. (No9)
   2.8935e-08 prot_P21266 [extracellular] + pmet_HMR_2070 [endoplasmic reticulum] -> estrone-2,3-quinone [endoplasmic reticulum] + GSH [endoplasmic reticulum]
   Genes: GSTM3

1085. (No10)
   2.8935e-08 prot_O14880 [extracellular] + pmet_HMR_2070 [endoplasmic reticulum] -> estrone-2,3-quinone [endoplasmic reticulum] + GSH [endoplasmic reticulum]
   Genes: MGST3

1086. (No11)
   2.8935e-08 prot_P78417 [extracellular] + pmet_HMR_2070 [endoplasmic reticulum] -> estrone-2,3-quinone [endoplasmic reticulum] + GSH [endoplasmic reticulum]
   Genes: GSTO1

1087. (No12)
   2.8935e-08 prot_O60760 [extracellular] + pmet_HMR_2070 [endoplasmic reticulum] -> estrone-2,3-quinone [endoplasmic reticulum] + GSH [endoplasmic reticulum]
   Genes: HPGDS

1088. (No13)
   2.8935e-08 prot_Q03013 [extracellular] + pmet_HMR_2070 [endoplasmic reticulum] -> estrone-2,3-quinone [endoplasmic reticulum] + GSH [endoplasmic reticulum]
   Genes: GSTM4

1089. (No14)
   2.8935e-08 prot_O15217 [extracellular] + pmet_HMR_2070 [endoplasmic reticulum] -> estrone-2,3-quinone [endoplasmic reticulum] + GSH [endoplasmic reticulum]
   Genes: GSTA4

1090. (No15)
   2.8935e-08 prot_Q16772 [extracellular] + pmet_HMR_2070 [endoplasmic reticulum] -> estrone-2,3-quinone [endoplasmic reticulum] + GSH [endoplasmic reticulum]
   Genes: GSTA3

1091. (No16)
   2.8935e-08 prot_Q7RTV2 [extracellular] + pmet_HMR_2070 [endoplasmic reticulum] -> estrone-2,3-quinone [endoplasmic reticulum] + GSH [endoplasmic reticulum]
   Genes: GSTA5

1092. (No17)
   2.8935e-08 prot_Q9Y2Q3 [extracellular] + pmet_HMR_2070 [endoplasmic reticulum] -> estrone-2,3-quinone [endoplasmic reticulum] + GSH [endoplasmic reticulum]
   Genes: GSTK1

1093. (No18)
   2.8935e-08 prot_P28161 [extracellular] + pmet_HMR_2070 [endoplasmic reticulum] -> estrone-2,3-quinone [endoplasmic reticulum] + GSH [endoplasmic reticulum]
   Genes: GSTM2

1094. (No19)
   2.8935e-08 prot_P08263 [extracellular] + pmet_HMR_2070 [endoplasmic reticulum] -> estrone-2,3-quinone [endoplasmic reticulum] + GSH [endoplasmic reticulum]
   Genes: GSTA1

1095. (No20)
   2.8935e-08 prot_P09210 [extracellular] + pmet_HMR_2070 [endoplasmic reticulum] -> estrone-2,3-quinone [endoplasmic reticulum] + GSH [endoplasmic reticulum]
   Genes: GSTA2

1096. (arm)
   2-hydroxyestrone-1-S-glutathione -> pmet_HMR_2071  (peroxisome)
   Genes: MGST1 or GSTO2 or GSTP1 or MGST2 or GSTT2 or GSTZ1 or GSTT2B or GSTM1 or GSTM5 or GSTM3 or MGST3 or GSTO1 or HPGDS or GSTM4 or GSTA4 or GSTA3 or GSTA5 or GSTK1 or GSTM2 or GSTA1 or GSTA2

1097. (No1)
   2.8935e-08 prot_P10620 [extracellular] + pmet_HMR_2071 [peroxisome] -> estrone-2,3-quinone [peroxisome] + GSH [peroxisome]
   Genes: MGST1

1098. (reversible) (arm)
   estrone-2,3-quinone + GSH -> pmet_HMR_2071_REV  (peroxisome)
   Genes: MGST1 or GSTO2 or GSTP1 or MGST2 or GSTT2 or GSTZ1 or GSTT2B or GSTM1 or GSTM5 or GSTM3 or MGST3 or GSTO1 or HPGDS or GSTM4 or GSTA4 or GSTA3 or GSTA5 or GSTK1 or GSTM2 or GSTA1 or GSTA2

1099. (reversible) (No1)
   2.0276e-07 prot_P10620 [extracellular] + pmet_HMR_2071_REV [peroxisome] -> 2-hydroxyestrone-1-S-glutathione [peroxisome]
   Genes: MGST1

1100. (reversible) (No2)
   2.0276e-07 prot_Q9H4Y5 [extracellular] + pmet_HMR_2071_REV [peroxisome] -> 2-hydroxyestrone-1-S-glutathione [peroxisome]
   Genes: GSTO2

1101. (reversible) (No3)
   2.0276e-07 prot_P09211 [extracellular] + pmet_HMR_2071_REV [peroxisome] -> 2-hydroxyestrone-1-S-glutathione [peroxisome]
   Genes: GSTP1

1102. (reversible) (No4)
   2.0276e-07 prot_Q99735 [extracellular] + pmet_HMR_2071_REV [peroxisome] -> 2-hydroxyestrone-1-S-glutathione [peroxisome]
   Genes: MGST2

1103. (reversible) (No5)
   2.0276e-07 prot_O43708 [extracellular] + pmet_HMR_2071_REV [peroxisome] -> 2-hydroxyestrone-1-S-glutathione [peroxisome]
   Genes: GSTZ1

1104. (reversible) (No6)
   2.0276e-07 prot_P0CG30 [extracellular] + pmet_HMR_2071_REV [peroxisome] -> 2-hydroxyestrone-1-S-glutathione [peroxisome]
   Genes: GSTT2B

1105. (reversible) (No7)
   2.0276e-07 prot_P09488 [extracellular] + pmet_HMR_2071_REV [peroxisome] -> 2-hydroxyestrone-1-S-glutathione [peroxisome]
   Genes: GSTM1

1106. (reversible) (No8)
   2.0276e-07 prot_P46439 [extracellular] + pmet_HMR_2071_REV [peroxisome] -> 2-hydroxyestrone-1-S-glutathione [peroxisome]
   Genes: GSTM5

1107. (reversible) (No9)
   2.0276e-07 prot_P21266 [extracellular] + pmet_HMR_2071_REV [peroxisome] -> 2-hydroxyestrone-1-S-glutathione [peroxisome]
   Genes: GSTM3

1108. (reversible) (No10)
   2.0276e-07 prot_O14880 [extracellular] + pmet_HMR_2071_REV [peroxisome] -> 2-hydroxyestrone-1-S-glutathione [peroxisome]
   Genes: MGST3

1109. (reversible) (No11)
   2.0276e-07 prot_P78417 [extracellular] + pmet_HMR_2071_REV [peroxisome] -> 2-hydroxyestrone-1-S-glutathione [peroxisome]
   Genes: GSTO1

1110. (reversible) (No12)
   2.0276e-07 prot_O60760 [extracellular] + pmet_HMR_2071_REV [peroxisome] -> 2-hydroxyestrone-1-S-glutathione [peroxisome]
   Genes: HPGDS

1111. (reversible) (No13)
   2.0276e-07 prot_Q03013 [extracellular] + pmet_HMR_2071_REV [peroxisome] -> 2-hydroxyestrone-1-S-glutathione [peroxisome]
   Genes: GSTM4

1112. (reversible) (No14)
   2.0276e-07 prot_O15217 [extracellular] + pmet_HMR_2071_REV [peroxisome] -> 2-hydroxyestrone-1-S-glutathione [peroxisome]
   Genes: GSTA4

1113. (reversible) (No15)
   2.0276e-07 prot_Q16772 [extracellular] + pmet_HMR_2071_REV [peroxisome] -> 2-hydroxyestrone-1-S-glutathione [peroxisome]
   Genes: GSTA3

1114. (reversible) (No16)
   2.0276e-07 prot_Q7RTV2 [extracellular] + pmet_HMR_2071_REV [peroxisome] -> 2-hydroxyestrone-1-S-glutathione [peroxisome]
   Genes: GSTA5

1115. (reversible) (No17)
   2.0276e-07 prot_Q9Y2Q3 [extracellular] + pmet_HMR_2071_REV [peroxisome] -> 2-hydroxyestrone-1-S-glutathione [peroxisome]
   Genes: GSTK1

1116. (reversible) (No18)
   2.0276e-07 prot_P28161 [extracellular] + pmet_HMR_2071_REV [peroxisome] -> 2-hydroxyestrone-1-S-glutathione [peroxisome]
   Genes: GSTM2

1117. (reversible) (No19)
   2.0276e-07 prot_P08263 [extracellular] + pmet_HMR_2071_REV [peroxisome] -> 2-hydroxyestrone-1-S-glutathione [peroxisome]
   Genes: GSTA1

1118. (reversible) (No20)
   2.0276e-07 prot_P09210 [extracellular] + pmet_HMR_2071_REV [peroxisome] -> 2-hydroxyestrone-1-S-glutathione [peroxisome]
   Genes: GSTA2

1119. (reversible) (arm)
   estrone-2,3-quinone + GSH -> pmet_HMR_2075_REV  (peroxisome)
   Genes: MGST1 or GSTO2 or GSTP1 or MGST2 or GSTT2 or GSTZ1 or GSTT2B or GSTM1 or GSTM5 or GSTM3 or MGST3 or GSTO1 or HPGDS or GSTM4 or GSTA4 or GSTA3 or GSTA5 or GSTK1 or GSTM2 or GSTA1 or GSTA2

1120. (reversible) (No1)
   2.0276e-07 prot_P10620 [extracellular] + pmet_HMR_2075_REV [peroxisome] -> 2-hydroxyestrone-4-S-glutathione [peroxisome]
   Genes: MGST1

1121. (arm)
   2-hydroxyestrone-4-S-glutathione -> pmet_HMR_2075  (peroxisome)
   Genes: MGST1 or GSTO2 or GSTP1 or MGST2 or GSTT2 or GSTZ1 or GSTT2B or GSTM1 or GSTM5 or GSTM3 or MGST3 or GSTO1 or HPGDS or GSTM4 or GSTA4 or GSTA3 or GSTA5 or GSTK1 or GSTM2 or GSTA1 or GSTA2

1122. (No1)
   2.8935e-08 prot_P10620 [extracellular] + pmet_HMR_2075 [peroxisome] -> estrone-2,3-quinone [peroxisome] + GSH [peroxisome]
   Genes: MGST1

1123. (arm)
   17beta-estradiol-3,4-quinone + GSH -> pmet_HMR_2098  (peroxisome)
   Genes: MGST1 or GSTO2 or GSTP1 or MGST2 or GSTT2 or GSTZ1 or GSTT2B or GSTM1 or GSTM5 or GSTM3 or MGST3 or GSTO1 or HPGDS or GSTM4 or GSTA4 or GSTA3 or GSTA5 or GSTK1 or GSTM2 or GSTA1 or GSTA2

1124. (No1)
   2.0276e-07 prot_P10620 [extracellular] + pmet_HMR_2098 [peroxisome] -> 4-hydroxy-17beta-estradiol-2-S-glutathione [peroxisome]
   Genes: MGST1

1125. (reversible) (arm)
   4-hydroxy-17beta-estradiol-2-S-glutathione -> pmet_HMR_2098_REV  (peroxisome)
   Genes: MGST1 or GSTO2 or GSTP1 or MGST2 or GSTT2 or GSTZ1 or GSTT2B or GSTM1 or GSTM5 or GSTM3 or MGST3 or GSTO1 or HPGDS or GSTM4 or GSTA4 or GSTA3 or GSTA5 or GSTK1 or GSTM2 or GSTA1 or GSTA2

1126. (reversible) (No1)
   2.8935e-08 prot_P10620 [extracellular] + pmet_HMR_2098_REV [peroxisome] -> 17beta-estradiol-3,4-quinone [peroxisome] + GSH [peroxisome]
   Genes: MGST1

1127. (arm)
   17beta-estradiol-2,3-quinone + GSH -> pmet_HMR_2109  (peroxisome)
   Genes: MGST1 or GSTO2 or GSTP1 or MGST2 or GSTT2 or GSTZ1 or GSTT2B or GSTM1 or GSTM5 or GSTM3 or MGST3 or GSTO1 or HPGDS or GSTM4 or GSTA4 or GSTA3 or GSTA5 or GSTK1 or GSTM2 or GSTA1 or GSTA2

1128. (No1)
   2.0276e-07 prot_P10620 [extracellular] + pmet_HMR_2109 [peroxisome] -> 2-hydroxy-17beta-estradiol-4-S-glutathione [peroxisome]
   Genes: MGST1

1129. (reversible) (arm)
   2-hydroxy-17beta-estradiol-4-S-glutathione -> pmet_HMR_2109_REV  (peroxisome)
   Genes: MGST1 or GSTO2 or GSTP1 or MGST2 or GSTT2 or GSTZ1 or GSTT2B or GSTM1 or GSTM5 or GSTM3 or MGST3 or GSTO1 or HPGDS or GSTM4 or GSTA4 or GSTA3 or GSTA5 or GSTK1 or GSTM2 or GSTA1 or GSTA2

1130. (reversible) (No1)
   2.8935e-08 prot_P10620 [extracellular] + pmet_HMR_2109_REV [peroxisome] -> 17beta-estradiol-2,3-quinone [peroxisome] + GSH [peroxisome]
   Genes: MGST1

1131. (arm)
   17beta-estradiol-2,3-quinone + GSH -> pmet_HMR_2113  (peroxisome)
   Genes: MGST1 or GSTO2 or GSTP1 or MGST2 or GSTT2 or GSTZ1 or GSTT2B or GSTM1 or GSTM5 or GSTM3 or MGST3 or GSTO1 or HPGDS or GSTM4 or GSTA4 or GSTA3 or GSTA5 or GSTK1 or GSTM2 or GSTA1 or GSTA2

1132. (No1)
   2.0276e-07 prot_P10620 [extracellular] + pmet_HMR_2113 [peroxisome] -> 2-hydroxy-17beta-estradiol-1-S-glutathione [peroxisome]
   Genes: MGST1

1133. (reversible) (arm)
   2-hydroxy-17beta-estradiol-1-S-glutathione -> pmet_HMR_2113_REV  (peroxisome)
   Genes: MGST1 or GSTO2 or GSTP1 or MGST2 or GSTT2 or GSTZ1 or GSTT2B or GSTM1 or GSTM5 or GSTM3 or MGST3 or GSTO1 or HPGDS or GSTM4 or GSTA4 or GSTA3 or GSTA5 or GSTK1 or GSTM2 or GSTA1 or GSTA2

1134. (reversible) (No1)
   2.8935e-08 prot_P10620 [extracellular] + pmet_HMR_2113_REV [peroxisome] -> 17beta-estradiol-2,3-quinone [peroxisome] + GSH [peroxisome]
   Genes: MGST1

1135. (reversible) (arm)
   estrone-3,4-quinone + GSH -> pmet_HMR_2086_REV  (peroxisome)
   Genes: MGST1 or GSTO2 or GSTP1 or MGST2 or GSTT2 or GSTZ1 or GSTT2B or GSTM1 or GSTM5 or GSTM3 or MGST3 or GSTO1 or HPGDS or GSTM4 or GSTA4 or GSTA3 or GSTA5 or GSTK1 or GSTM2 or GSTA1 or GSTA2

1136. (reversible) (No1)
   2.0276e-07 prot_P10620 [extracellular] + pmet_HMR_2086_REV [peroxisome] -> 4-hydroxyestrone-2-S-glutathione [peroxisome]
   Genes: MGST1

1137. (arm)
   4-hydroxyestrone-2-S-glutathione -> pmet_HMR_2086  (peroxisome)
   Genes: MGST1 or GSTO2 or GSTP1 or MGST2 or GSTT2 or GSTZ1 or GSTT2B or GSTM1 or GSTM5 or GSTM3 or MGST3 or GSTO1 or HPGDS or GSTM4 or GSTA4 or GSTA3 or GSTA5 or GSTK1 or GSTM2 or GSTA1 or GSTA2

1138. (No1)
   2.8935e-08 prot_P10620 [extracellular] + pmet_HMR_2086 [peroxisome] -> estrone-3,4-quinone [peroxisome] + GSH [peroxisome]
   Genes: MGST1

1139. (No2)
   2.8935e-08 prot_Q9H4Y5 [extracellular] + pmet_HMR_2086 [peroxisome] -> estrone-3,4-quinone [peroxisome] + GSH [peroxisome]
   Genes: GSTO2

1140. (No3)
   2.8935e-08 prot_P09211 [extracellular] + pmet_HMR_2086 [peroxisome] -> estrone-3,4-quinone [peroxisome] + GSH [peroxisome]
   Genes: GSTP1

1141. (No4)
   2.8935e-08 prot_Q99735 [extracellular] + pmet_HMR_2086 [peroxisome] -> estrone-3,4-quinone [peroxisome] + GSH [peroxisome]
   Genes: MGST2

1142. (No5)
   2.8935e-08 prot_O43708 [extracellular] + pmet_HMR_2086 [peroxisome] -> estrone-3,4-quinone [peroxisome] + GSH [peroxisome]
   Genes: GSTZ1

1143. (No6)
   2.8935e-08 prot_P0CG30 [extracellular] + pmet_HMR_2086 [peroxisome] -> estrone-3,4-quinone [peroxisome] + GSH [peroxisome]
   Genes: GSTT2B

1144. (No7)
   2.8935e-08 prot_P09488 [extracellular] + pmet_HMR_2086 [peroxisome] -> estrone-3,4-quinone [peroxisome] + GSH [peroxisome]
   Genes: GSTM1

1145. (No8)
   2.8935e-08 prot_P46439 [extracellular] + pmet_HMR_2086 [peroxisome] -> estrone-3,4-quinone [peroxisome] + GSH [peroxisome]
   Genes: GSTM5

1146. (No9)
   2.8935e-08 prot_P21266 [extracellular] + pmet_HMR_2086 [peroxisome] -> estrone-3,4-quinone [peroxisome] + GSH [peroxisome]
   Genes: GSTM3

1147. (No10)
   2.8935e-08 prot_O14880 [extracellular] + pmet_HMR_2086 [peroxisome] -> estrone-3,4-quinone [peroxisome] + GSH [peroxisome]
   Genes: MGST3

1148. (No11)
   2.8935e-08 prot_P78417 [extracellular] + pmet_HMR_2086 [peroxisome] -> estrone-3,4-quinone [peroxisome] + GSH [peroxisome]
   Genes: GSTO1

1149. (No12)
   2.8935e-08 prot_O60760 [extracellular] + pmet_HMR_2086 [peroxisome] -> estrone-3,4-quinone [peroxisome] + GSH [peroxisome]
   Genes: HPGDS

1150. (No13)
   2.8935e-08 prot_Q03013 [extracellular] + pmet_HMR_2086 [peroxisome] -> estrone-3,4-quinone [peroxisome] + GSH [peroxisome]
   Genes: GSTM4

1151. (No14)
   2.8935e-08 prot_O15217 [extracellular] + pmet_HMR_2086 [peroxisome] -> estrone-3,4-quinone [peroxisome] + GSH [peroxisome]
   Genes: GSTA4

1152. (No15)
   2.8935e-08 prot_Q16772 [extracellular] + pmet_HMR_2086 [peroxisome] -> estrone-3,4-quinone [peroxisome] + GSH [peroxisome]
   Genes: GSTA3

1153. (No16)
   2.8935e-08 prot_Q7RTV2 [extracellular] + pmet_HMR_2086 [peroxisome] -> estrone-3,4-quinone [peroxisome] + GSH [peroxisome]
   Genes: GSTA5

1154. (No17)
   2.8935e-08 prot_Q9Y2Q3 [extracellular] + pmet_HMR_2086 [peroxisome] -> estrone-3,4-quinone [peroxisome] + GSH [peroxisome]
   Genes: GSTK1

1155. (No18)
   2.8935e-08 prot_P28161 [extracellular] + pmet_HMR_2086 [peroxisome] -> estrone-3,4-quinone [peroxisome] + GSH [peroxisome]
   Genes: GSTM2

1156. (No19)
   2.8935e-08 prot_P08263 [extracellular] + pmet_HMR_2086 [peroxisome] -> estrone-3,4-quinone [peroxisome] + GSH [peroxisome]
   Genes: GSTA1

1157. (No20)
   2.8935e-08 prot_P09210 [extracellular] + pmet_HMR_2086 [peroxisome] -> estrone-3,4-quinone [peroxisome] + GSH [peroxisome]
   Genes: GSTA2

1158. (reversible) (No2)
   2.0276e-07 prot_Q9H4Y5 [extracellular] + pmet_HMR_2086_REV [peroxisome] -> 4-hydroxyestrone-2-S-glutathione [peroxisome]
   Genes: GSTO2

1159. (reversible) (No3)
   2.0276e-07 prot_P09211 [extracellular] + pmet_HMR_2086_REV [peroxisome] -> 4-hydroxyestrone-2-S-glutathione [peroxisome]
   Genes: GSTP1

1160. (reversible) (No4)
   2.0276e-07 prot_Q99735 [extracellular] + pmet_HMR_2086_REV [peroxisome] -> 4-hydroxyestrone-2-S-glutathione [peroxisome]
   Genes: MGST2

1161. (reversible) (No5)
   2.0276e-07 prot_O43708 [extracellular] + pmet_HMR_2086_REV [peroxisome] -> 4-hydroxyestrone-2-S-glutathione [peroxisome]
   Genes: GSTZ1

1162. (reversible) (No6)
   2.0276e-07 prot_P0CG30 [extracellular] + pmet_HMR_2086_REV [peroxisome] -> 4-hydroxyestrone-2-S-glutathione [peroxisome]
   Genes: GSTT2B

1163. (reversible) (No7)
   2.0276e-07 prot_P09488 [extracellular] + pmet_HMR_2086_REV [peroxisome] -> 4-hydroxyestrone-2-S-glutathione [peroxisome]
   Genes: GSTM1

1164. (reversible) (No8)
   2.0276e-07 prot_P46439 [extracellular] + pmet_HMR_2086_REV [peroxisome] -> 4-hydroxyestrone-2-S-glutathione [peroxisome]
   Genes: GSTM5

1165. (reversible) (No9)
   2.0276e-07 prot_P21266 [extracellular] + pmet_HMR_2086_REV [peroxisome] -> 4-hydroxyestrone-2-S-glutathione [peroxisome]
   Genes: GSTM3

1166. (reversible) (No10)
   2.0276e-07 prot_O14880 [extracellular] + pmet_HMR_2086_REV [peroxisome] -> 4-hydroxyestrone-2-S-glutathione [peroxisome]
   Genes: MGST3

1167. (reversible) (No11)
   2.0276e-07 prot_P78417 [extracellular] + pmet_HMR_2086_REV [peroxisome] -> 4-hydroxyestrone-2-S-glutathione [peroxisome]
   Genes: GSTO1

1168. (reversible) (No12)
   2.0276e-07 prot_O60760 [extracellular] + pmet_HMR_2086_REV [peroxisome] -> 4-hydroxyestrone-2-S-glutathione [peroxisome]
   Genes: HPGDS

1169. (reversible) (No13)
   2.0276e-07 prot_Q03013 [extracellular] + pmet_HMR_2086_REV [peroxisome] -> 4-hydroxyestrone-2-S-glutathione [peroxisome]
   Genes: GSTM4

1170. (reversible) (No14)
   2.0276e-07 prot_O15217 [extracellular] + pmet_HMR_2086_REV [peroxisome] -> 4-hydroxyestrone-2-S-glutathione [peroxisome]
   Genes: GSTA4

1171. (reversible) (No15)
   2.0276e-07 prot_Q16772 [extracellular] + pmet_HMR_2086_REV [peroxisome] -> 4-hydroxyestrone-2-S-glutathione [peroxisome]
   Genes: GSTA3

1172. (reversible) (No16)
   2.0276e-07 prot_Q7RTV2 [extracellular] + pmet_HMR_2086_REV [peroxisome] -> 4-hydroxyestrone-2-S-glutathione [peroxisome]
   Genes: GSTA5

1173. (reversible) (No17)
   2.0276e-07 prot_Q9Y2Q3 [extracellular] + pmet_HMR_2086_REV [peroxisome] -> 4-hydroxyestrone-2-S-glutathione [peroxisome]
   Genes: GSTK1

1174. (reversible) (No18)
   2.0276e-07 prot_P28161 [extracellular] + pmet_HMR_2086_REV [peroxisome] -> 4-hydroxyestrone-2-S-glutathione [peroxisome]
   Genes: GSTM2

1175. (reversible) (No19)
   2.0276e-07 prot_P08263 [extracellular] + pmet_HMR_2086_REV [peroxisome] -> 4-hydroxyestrone-2-S-glutathione [peroxisome]
   Genes: GSTA1

1176. (reversible) (No20)
   2.0276e-07 prot_P09210 [extracellular] + pmet_HMR_2086_REV [peroxisome] -> 4-hydroxyestrone-2-S-glutathione [peroxisome]
   Genes: GSTA2

1177. (reversible) (No2)
   2.8935e-08 prot_Q9H4Y5 [extracellular] + pmet_HMR_2113_REV [peroxisome] -> 17beta-estradiol-2,3-quinone [peroxisome] + GSH [peroxisome]
   Genes: GSTO2

1178. (reversible) (No3)
   2.8935e-08 prot_P09211 [extracellular] + pmet_HMR_2113_REV [peroxisome] -> 17beta-estradiol-2,3-quinone [peroxisome] + GSH [peroxisome]
   Genes: GSTP1

1179. (reversible) (No4)
   2.8935e-08 prot_Q99735 [extracellular] + pmet_HMR_2113_REV [peroxisome] -> 17beta-estradiol-2,3-quinone [peroxisome] + GSH [peroxisome]
   Genes: MGST2

Subsystem: Estrogen metabolism